One subsystem of 28188.26 (emmamglass/PATHGENN), a genome-scale metabolic model of Capnocytophaga canimorsus: 5 reactions and 1 gene.
The model file names no subsystems; reactions are grouped by the subsystem or pathway that their identifiers have in BiGG, VMH, KEGG or MetaCyc, so a group may be only a fragment of its pathway.
Identifiers like ccm:Ccan_21970 are KEGG genes, often of other species, which seem to stand in for this genome's matching genes.

- 7alpha,25-Dihydroxycholesterol + NAD <-> 7alpha,25-Dihydroxy-4-cholesten-3-one + NADH + H+ in the cytosol. cholest-5-ene-3beta,7alpha,25-triol:NAD+ 3-oxidoreductase (EC 1.1.1.181), encoded by ccm:Ccan_21970.
- 7alpha-Hydroxycholesterol + NAD <-> 7alpha-Hydroxycholest-4-en-3-one + NADH + H+ in the cytosol. 3beta-hydroxy-delta5-C27-steroid oxidoreductase (EC 1.1.1.181), encoded by ccm:Ccan_21970.
- 3beta,7alpha-Dihydroxy-5-cholestenoate + NAD <-> 7alpha-Hydroxy-3-oxo-4-cholestenoate + NADH + H+ in the cytosol. 3beta,7alpha-dihydroxy-5-cholestenoate:NAD+ 3-oxidoreductase (EC 1.1.1.181), encoded by ccm:Ccan_21970.
- 7alpha,27-Dihydroxycholesterol + NAD <-> 7alpha,26-Dihydroxy-4-cholesten-3-one + NADH + H+ in the cytosol. 7alpha,27-dihydroxycholesterol:NAD+ 3-oxidoreductase (EC 1.1.1.181), encoded by ccm:Ccan_21970.
- (24S)-Cholest-5-ene-3beta,7alpha,24-triol + NAD <-> 7alpha,24-Dihydroxy-4-cholesten-3-one + NADH + H+ in the cytosol. (24S)-cholest-5-ene-3beta,7alpha,24-triol:NAD+ 3-oxidoreductase (EC 1.1.1.181), encoded by ccm:Ccan_21970.

Subsystem: Primary bile acid biosynthesis